One subsystem of AGORA 1.03 Bacteroides clarus YIT 12056, a genome-scale metabolic model of Bacteroides clarus YIT 12056: 3 reactions and 3 genes.

1. Acetyl Coenzyme A Carboxylase, EC 6.4.1.2
   Acetyl-CoA + ATP + Bicarbonate => ADP + H+ + Malonyl-CoA + phosphate  (cytosol)
   Genes: 762984.3.peg.1503

2. Malonyl Coenzyme A-Acp Transacylase, EC 2.3.1.-, 2.3.1.0, 2.3.1.39
   acyl carrier protein + Malonyl-CoA <=> CoA + Malonyl-[acyl-carrier protein]  (cytosol)
   Genes: 762984.3.peg.1503

3. Acetyl Coenzyme A Acp Transacylase, EC 2.3.1.-, 2.3.1.179, 2.3.1.180
   acyl carrier protein + Acetyl-CoA <=> Acetyl-ACP + CoA  (cytosol)
   Genes: g.3280.peg.1860 and g.3280.peg.2186

Subsystem: Fatty acid oxidation